A KEGG organism pathway
Organism: Nitratidesulfovibrio vulgaris DP4 (Prokaryotes > Bacteria > Thermodesulfobacteriota > Nitratidesulfovibrio)
Genes are placed on KEGG's reference pathway by orthology. The organism may not use every step.

[Interactions and regulation (reference wiring, genes placed by orthology)]
* Dvul_2296 [iscS] activates Dvul_2316 [moeB].
* Dvul_1135 [thiS] activates Dvul_1138 [thiF].

[Genes]
* Dvul_2296: aminotransferase, class V [K04487; EC 2.8.1.7]
* Dvul_2170: tRNA (5-methylaminomethyl-2-thiouridylate)-methyltransferase [K00566; EC 2.8.1.13]
* Dvul_2372: GTP cyclohydrolase subunit MoaA [K03639; EC 4.1.99.22]
* Dvul_2316: UBA/THIF-type NAD/FAD binding protein [K21029; EC 2.7.7.80]
* Dvul_2691: GTP cyclohydrolase subunit MoaC [K03637; EC 4.6.1.17]
* Dvul_2017: molybdopterin adenylyltransferase [K03831; EC 2.7.7.75]
* Dvul_1135: thiamine biosynthesis protein ThiS [K03154]
* Dvul_1138: thiamine biosynthesis protein ThiF [K03148; EC 2.7.7.73]

This pathway is Sulfur relay system - Nitratidesulfovibrio vulgaris DP4.
KEGG pathway dvl04122
Class: Genetic Information Processing > Folding, sorting and degradation
